One subsystem of SRR9220670.asm1 (Gibbons-Lab/2021_microbiome_course_data), a genome-scale metabolic model of an organism or community that the file does not name: 15 reactions and 17 genes.
The model file names no subsystems; reactions are grouped by the subsystem or pathway that their identifiers have in BiGG, VMH, KEGG or MetaCyc, so a group may be only a fragment of its pathway.

1. Aminopropanol dehydrogenase reversible, EC 1.1.1.75, 2.3.1.37
   Aminoacetone + H+ + Nicotinamide adenine dinucleotide - reduced <=> 1-Aminopropan-2-ol + Nicotinamide adenine dinucleotide  (cytosol)
   Genes: k141_18_7
   Rhea 16517, 16518; KEGG R03759; MetaNetX MNXR95894

2. Aspartate kinase, EC 2.7.2.4
   L-Aspartate + ATP <=> 4-Phospho-L-aspartate + ADP  (cytosol)
   Genes: k141_43_40 or k141_55_17 or k141_67_19
   Rhea 23776, 23777; KEGG R00480; MetaNetX MNXR96085

3. Aspartate-semialdehyde dehydrogenase, EC 1.2.1.11
   L-Aspartate 4-semialdehyde + Nicotinamide adenine dinucleotide phosphate + Phosphate <=> 4-Phospho-L-aspartate + H+ + Nicotinamide adenine dinucleotide phosphate - reduced  (cytosol)
   Genes: k141_43_41
   Rhea 24284, 24285; KEGG R02291; MetaNetX MNXR96039

4. Homoserine dehydrogenase (NADPH), EC 1.1.1.3
   L-Homoserine + Nicotinamide adenine dinucleotide phosphate <=> L-Aspartate 4-semialdehyde + H+ + Nicotinamide adenine dinucleotide phosphate - reduced  (cytosol)
   Genes: k141_43_40 or k141_67_19
   Rhea 15761, 15762; KEGG R01775; MetaNetX MNXR100734

5. Dihydrodipicolinate synthase
   L-Aspartate 4-semialdehyde + Pyruvate => 2,3-Dihydrodipicolinate + 2 H2O + H+  (cytosol)
   Genes: k141_51_36
   Rhea 14845, 14846; MetaNetX MNXR125801

6. Dihydrodipicolinate reductase (NADPH), EC 1.3.1.26
   2,3-Dihydrodipicolinate + H+ + Nicotinamide adenine dinucleotide phosphate - reduced => Nicotinamide adenine dinucleotide phosphate + 2,3,4,5-Tetrahydrodipicolinate  (cytosol)
   Genes: k141_51_37
   MetaNetX MNXR134418

7. Tetrahydrodipicolinate succinylase, EC 2.3.1.117
   H2O + Succinyl-CoA + 2,3,4,5-Tetrahydrodipicolinate => Coenzyme A + N-Succinyl-2-L-amino-6-oxoheptanedioate  (cytosol)
   Genes: k141_51_38
   Rhea 17325, 17326; KEGG R04365; MetaNetX MNXR104806

8. Succinyldiaminopimelate transaminase, EC 2.6.1.17
   2-Oxoglutarate + N-Succinyl-LL-2,6-diaminoheptanedioate <=> L-Glutamate + N-Succinyl-2-L-amino-6-oxoheptanedioate  (cytosol)
   Genes: k141_27_43 or k141_31_20 or k141_33_14 or k141_51_42
   Rhea 11960, 11961; KEGG R04475; MetaNetX MNXR104301

9. Homoserine kinase, EC 2.7.1.39
   ATP + L-Homoserine => ADP + H+ + O-Phospho-L-homoserine  (cytosol)
   Genes: k141_43_38
   Rhea 13985, 13986; KEGG R01771; MetaNetX MNXR100737

10. Threonine synthase, EC 4.2.3.1
   H2O + O-Phospho-L-homoserine => Phosphate + L-Threonine  (cytosol)
   Genes: k141_43_39
   Rhea 10840, 10841; KEGG R01466; MetaNetX MNXR104846

11. Threonine aldolase, EC 4.1.2.48, 4.1.2.5
   L-Threonine => Acetaldehyde + Glycine  (cytosol)
   Genes: k141_43_97
   Rhea 19625, 19626; KEGG R00751; MetaNetX MNXR104833

12. Succinyl-diaminopimelate desuccinylase, EC 3.5.1.18
   H2O + N-Succinyl-LL-2,6-diaminoheptanedioate => LL-2,6-Diaminoheptanedioate + Succinate  (cytosol)
   Genes: k141_31_42
   Rhea 22608, 22609; KEGG R02734; MetaNetX MNXR104300

13. Diaminopimelate epimerase, EC 5.1.1.7
   LL-2,6-Diaminoheptanedioate <=> Meso-2,6-Diaminoheptanedioate  (cytosol)
   Rhea 15393, 15394; KEGG R02735; MetaNetX MNXR97143

14. Diaminopimelate decarboxylase, EC 4.1.1.20
   Meso-2,6-Diaminoheptanedioate + H+ => CO2 + L-Lysine  (cytosol)
   Genes: k141_51_36
   Rhea 15101, 15102; KEGG R00451; MetaNetX MNXR97141

15. Lysine decarboxylase, EC 4.1.1.18
   H+ + L-Lysine => 1,5-Diaminopentane + CO2  (cytosol)
   Genes: k141_31_47
   Rhea 22352, 22353; KEGG R00462; MetaNetX MNXR101256

Subsystem: Threonine and Lysine Metabolism